One subsystem of AGORA2 Lactobacillus paracasei subsp paracasei Lpp230, a genome-scale metabolic model of Lactobacillus paracasei subsp paracasei Lpp230, version 2.01: 11 reactions and 16 genes.
Reactions are grouped by the subsystem they have in other AGORA2 strains.

1. 2-dehydro-3-deoxy-6-phosphogalactonate aldolase, EC 4.1.2.21
   2-Dehydro-3-deoxy-D-galactonate 6-phosphate ⇌ Glyceraldehyde 3-phosphate + Pyruvate  (cytoplasm)
   Genes: WP_003563625.1
   MetaNetX MNXR55208

2. Tagatose-bisphosphate aldolase, EC 4.1.2.40
   D-Tagatose 1,6-biphosphate ⇌ Dihydroxyacetone phosphate + Glyceraldehyde 3-phosphate  (cytoplasm)
   Genes: LPP230_RS02735 or LPP230_RS10240 or LPP230_RS11655
   MetaNetX MNXR51075

3. D-Tagatose 1-Phosphate D-Glyceraldehyde-3-Phosphate-Lyase
   D-Tagatose 1-phosphate ⇌ Dihydroxyacetone phosphate + D-Glyceraldehyde  (cytoplasm)
   MetaNetX MNXR99463

4. galactose-6-phosphate isomerase, EC 5.3.1.26
   6-Phospho-D-galactose ⇌ D-Tagatose 6-phosphate  (cytoplasm)
   Genes: LPP230_RS02745 or LPP230_RS02740
   MetaNetX MNXR55526

5. UTP-Glucose-1-Phosphate Uridylyltransferase, EC 2.7.7.9
   D-Glucose 1-phosphate + H+ + UTP ⇌ Diphosphate + UDPglucose  (cytoplasm)
   Genes: LPP230_RS08090 or WP_003564538.1
   MetaNetX MNXR69105

6. UDPglucose 4-Epimerase, EC 5.1.3.2
   UDPglucose ⇌ UDP-D-galactose(2-)  (cytoplasm)
   Genes: LPP230_RS04970 or WP_016384829.1 or LPP230_RS03310
   KEGG R00291; MetaNetX MNXR105057

7. Galactose-1-Phosphate Uridylyltransferase, EC 2.7.7.10, 2.7.7.64
   D-galactopyranose 1-phosphate + H+ + UTP ⇌ Diphosphate + UDP-D-galactose(2-)  (cytoplasm)
   Genes: LPP230_RS0113830 or WP_032791388.1
   Rhea 14212; KEGG R00502; MetaNetX MNXR100014

8. Ketohexokinase (D-Tagatose)
   ATP + D-tagatose → ADP + H+ + D-Tagatose 1-phosphate  (cytoplasm)
   MetaNetX MNXR100938

9. 3-Ketolactose galactohydrolase
   3-Ketolactose + H2O ⇌ 3-Keto-beta-D-galactose + beta D-glucose  (cytoplasm)
   Genes: LPP230_RS12565

10. b-galactosidase, EC 3.2.1.23
   H2O + Lactose → D-Galactose + D-glucose  (cytoplasm)
   Genes: LPP230_RS12565 or LPP230_RS12565
   MetaNetX MNXR93705

11. Galactokinase, EC 2.7.1.6
   ATP + D-Galactose → ADP + D-galactopyranose 1-phosphate + H+  (cytoplasm)
   Genes: WP_003563710.1 or LPP230_RS04965
   MetaNetX MNXR32659

Genes: WP_003563625.1, LPP230_RS02745, LPP230_RS02740, WP_003563710.1, LPP230_RS04965, LPP230_RS0113830, WP_032791388.1, LPP230_RS08090, WP_003564538.1, LPP230_RS12565, LPP230_RS02735, LPP230_RS10240, LPP230_RS11655, LPP230_RS04970, WP_016384829.1, LPP230_RS03310

Subsystem: Galactose metabolism